Transport reactions in Homo sapiens (part 11 of 14)
Subsystem of ecModel_batch (SysBioChalmers/EnzymeConstrained_humanModels), a genome-scale metabolic model of Homo sapiens. It holds 3102 reactions and 323 genes.

2279. HMR_7639
   D-aspartate [extracellular] + H+ [extracellular] + K+ [cytosol] + 3 Na+ [extracellular] -> D-aspartate [cytosol] + H+ [cytosol] + K+ [extracellular] + 3 Na+ [cytosol]
   Genes: SLC1A3

2280. D-Aspartate Transport, Extracellular (ASPDTDe)
   D-aspartate [cytosol] -> D-aspartate [extracellular]

2281. D-Aspartate Transport, Extracellular (reversible) (ASPDTDe_REV)
   D-aspartate [extracellular] -> D-aspartate [cytosol]

2282. HMR_7690
   PNP [cytosol] -> PNP [extracellular]

2283. (reversible) (HMR_7690_REV)
   PNP [extracellular] -> PNP [cytosol]

2284. HMR_7691
   ATP [cytosol] + cAMP [cytosol] + H2O [cytosol] -> ADP [cytosol] + cAMP [extracellular] + Pi [cytosol]
   Genes: ABCC5 or ABCC4

2285. HMR_7692
   ATP [cytosol] + cGMP [cytosol] + H2O [cytosol] -> ADP [cytosol] + cGMP [extracellular] + Pi [cytosol]
   Genes: ABCC5 or ABCC4

2286. HMR_7735
   heme [cytosol] -> heme [extracellular]
   Genes: SLC46A1

2287. (reversible) (HMR_7735_REV)
   heme [extracellular] -> heme [cytosol]
   Genes: SLC46A1

2288. HMR_4760
   heme [cytosol] -> heme [mitochondria]
   Genes: ABCB6

2289. (reversible) (HMR_4760_REV)
   heme [mitochondria] -> heme [cytosol]
   Genes: ABCB6

2290. Heme Transport by ABCg2 (PHEMEABCte)
   ATP [cytosol] + H2O [cytosol] + heme [cytosol] -> ADP [cytosol] + H+ [cytosol] + heme [extracellular] + Pi [cytosol]
   Genes: ABCG2

2291. HMR_7896
   ethanolamine [cytosol] -> ethanolamine [extracellular]

2292. (reversible) (HMR_7896_REV)
   ethanolamine [extracellular] -> ethanolamine [cytosol]

2293. HMR 7898 (HMR_7898)
   ITP [cytosol] -> ITP [extracellular]

2294. (reversible) (HMR_7898_REV)
   ITP [extracellular] -> ITP [cytosol]

2295. HMR 7900 (HMR_7900)
   dITP [cytosol] -> dITP [extracellular]

2296. (reversible) (HMR_7900_REV)
   dITP [extracellular] -> dITP [cytosol]

2297. HMR_7951
   dehydroepiandrosterone sulfate [cytosol] -> dehydroepiandrosterone sulfate [endoplasmic reticulum]

2298. (reversible) (HMR_7951_REV)
   dehydroepiandrosterone sulfate [endoplasmic reticulum] -> dehydroepiandrosterone sulfate [cytosol]

2299. HMR_7967
   androsterone-glucuronide [cytosol] + ATP [cytosol] + H2O [cytosol] -> ADP [cytosol] + androsterone-glucuronide [extracellular] + Pi [cytosol]
   Genes: ABCC1

2300. HMR_7982
   ATP [cytosol] + etiocholan-3alpha-ol-17-one 3-glucuronide [cytosol] + H2O [cytosol] -> ADP [cytosol] + etiocholan-3alpha-ol-17-one 3-glucuronide [extracellular] + Pi [cytosol]
   Genes: ABCC1

2301. HMR_7986
   16-glucuronide-estriol [cytosol] + ATP [cytosol] + H2O [cytosol] -> 16-glucuronide-estriol [extracellular] + ADP [cytosol] + Pi [cytosol]
   Genes: ABCC1

2302. HMR_7990
   5alpha-dihydrotestosterone-glucuronide [cytosol] + ATP [cytosol] + H2O [cytosol] -> 5alpha-dihydrotestosterone-glucuronide [extracellular] + ADP [cytosol] + Pi [cytosol]
   Genes: ABCC1

2303. HMR_7997
   25-hydroxyvitamin D2 [cytosol] -> 25-hydroxyvitamin D2 [extracellular]

2304. (reversible) (HMR_7997_REV)
   25-hydroxyvitamin D2 [extracellular] -> 25-hydroxyvitamin D2 [cytosol]

2305. HMR_7998
   25-hydroxyvitamin D2 [cytosol] -> 25-hydroxyvitamin D2 [mitochondria]

2306. (reversible) (HMR_7998_REV)
   25-hydroxyvitamin D2 [mitochondria] -> 25-hydroxyvitamin D2 [cytosol]

2307. HMR_8080
   3,4-dihydroxyphenylethyleneglycol [cytosol] -> 3,4-dihydroxyphenylethyleneglycol [extracellular]

2308. (reversible) (HMR_8080_REV)
   3,4-dihydroxyphenylethyleneglycol [extracellular] -> 3,4-dihydroxyphenylethyleneglycol [cytosol]

2309. HMR_8214
   digalactosylceramidesulfate [cytosol] -> digalactosylceramidesulfate [extracellular]

2310. (reversible) (HMR_8214_REV)
   digalactosylceramidesulfate [extracellular] -> digalactosylceramidesulfate [cytosol]

2311. Extracellular Transport of Digalactosylceramidesulfate, Active Transport (DIGALSGALSIDEATPte), EC 3.6.3.44
   ATP [cytosol] + digalactosylceramidesulfate [cytosol] + H2O [cytosol] -> ADP [cytosol] + digalactosylceramidesulfate [extracellular] + H+ [cytosol] + Pi [cytosol]
   Genes: ABCC1

2312. HMR_8225
   acetyl-CoA [cytosol] -> acetyl-CoA [Golgi apparatus]
   Genes: SLC33A1

2313. (reversible) (HMR_8225_REV)
   acetyl-CoA [Golgi apparatus] -> acetyl-CoA [cytosol]
   Genes: SLC33A1

2314. Acetyl Coenzyme A Transport (ACCOAtr)
   acetyl-CoA [cytosol] -> acetyl-CoA [endoplasmic reticulum]
   Genes: SLC33A1

2315. Acetyl Coenzyme A Transport (reversible) (ACCOAtr_REV)
   acetyl-CoA [endoplasmic reticulum] -> acetyl-CoA [cytosol]
   Genes: SLC33A1

2316. HMR 3106 (HMR_3106)
   acetyl-CoA [cytosol] -> acetyl-CoA [peroxisome]

2317. (reversible) (HMR_3106_REV)
   acetyl-CoA [peroxisome] -> acetyl-CoA [cytosol]

2318. HMR_8340
   L-arabinose [cytosol] -> L-arabinose [extracellular]

2319. (reversible) (HMR_8340_REV)
   L-arabinose [extracellular] -> L-arabinose [cytosol]

2320. HMR_8364
   acetone [extracellular] + H+ [extracellular] -> acetone [cytosol] + H+ [cytosol]
   Genes: SLC16A7 or SLC16A3 or SLC16A1

2321. HMR_8365
   acetone [cytosol] + H+ [inner mitochondria] -> acetone [mitochondria] + H+ [mitochondria]
   Genes: SLC16A1

2322. Free Diffusion (r0927)
   acetone [mitochondria] -> acetone [extracellular]

2323. HMR 8567 (HMR_8567)
   maltodecaose [cytosol] -> maltodecaose [extracellular]

2324. (reversible) (HMR_8567_REV)
   maltodecaose [extracellular] -> maltodecaose [cytosol]

2325. HMR_8633
   ATP [cytosol] + bilirubin-monoglucuronoside [cytosol] + H2O [cytosol] -> ADP [cytosol] + bilirubin-monoglucuronoside [extracellular] + Pi [cytosol]
   Genes: ABCC1

2326. HMR_8846
   dehydroascorbic acid [cytosol] -> dehydroascorbic acid [extracellular]
   Genes: SLC2A1

2327. (reversible) (HMR_8846_REV)
   dehydroascorbic acid [extracellular] -> dehydroascorbic acid [cytosol]
   Genes: SLC2A1

2328. HMR_8850
   ATP [cytosol] + H2O [cytosol] + testosterone glucuronide [cytosol] -> ADP [cytosol] + Pi [cytosol] + testosterone glucuronide [extracellular]
   Genes: ABCC1

2329. HMR_8854
   thromboxane A2 [cytosol] -> thromboxane A2 [extracellular]

2330. (reversible) (HMR_8854_REV)
   thromboxane A2 [extracellular] -> thromboxane A2 [cytosol]

2331. HMR_8865
   16-hydroxyhexadecanoic acid [cytosol] -> 16-hydroxyhexadecanoic acid [extracellular]

2332. (reversible) (HMR_8865_REV)
   16-hydroxyhexadecanoic acid [extracellular] -> 16-hydroxyhexadecanoic acid [cytosol]

2333. HMR_8901
   GQ1b [cytosol] -> GQ1b [extracellular]

2334. (reversible) (HMR_8901_REV)
   GQ1b [extracellular] -> GQ1b [cytosol]

2335. HMR_9173
   XTP [cytosol] -> XTP [extracellular]

2336. (reversible) (HMR_9173_REV)
   XTP [extracellular] -> XTP [cytosol]

2337. HMR 9178 (HMR_9178)
   etiocholanolone [cytosol] -> etiocholanolone [extracellular]

2338. (reversible) (HMR_9178_REV)
   etiocholanolone [extracellular] -> etiocholanolone [cytosol]

2339. HMR 9177 (HMR_9177)
   etiocholanolone [cytosol] -> etiocholanolone [endoplasmic reticulum]

2340. (reversible) (HMR_9177_REV)
   etiocholanolone [endoplasmic reticulum] -> etiocholanolone [cytosol]

2341. HMR_9183
   ADP-glucose [cytosol] -> ADP-glucose [extracellular]

2342. (reversible) (HMR_9183_REV)
   ADP-glucose [extracellular] -> ADP-glucose [cytosol]

2343. HMR 9184 (HMR_9184)
   ADP-mannose [cytosol] -> ADP-mannose [extracellular]

2344. (reversible) (HMR_9184_REV)
   ADP-mannose [extracellular] -> ADP-mannose [cytosol]

2345. HMR_9650
   coproporphyrin III [cytosol] -> coproporphyrin III [extracellular]

2346. (reversible) (HMR_9650_REV)
   coproporphyrin III [extracellular] -> coproporphyrin III [cytosol]

2347. Transport by Atb Binding Cassette Transporter ABCc2 into Extracellular Space (C05770te)
   ATP [cytosol] + coproporphyrin III [cytosol] + H2O [cytosol] -> ADP [cytosol] + coproporphyrin III [extracellular] + H+ [cytosol] + Pi [cytosol]
   Genes: ABCB6

2348. HMR_9731
   glycophosphatidylinositol-(GPI)-anchored-protein-precursor [cytosol] -> glycophosphatidylinositol-(GPI)-anchored-protein-precursor [extracellular]

2349. (reversible) (HMR_9731_REV)
   glycophosphatidylinositol-(GPI)-anchored-protein-precursor [extracellular] -> glycophosphatidylinositol-(GPI)-anchored-protein-precursor [cytosol]

2350. (reversible) (HMR_9732_REV)
   glycophosphatidylinositol-(GPI)-anchored-protein-precursor [cytosol] -> glycophosphatidylinositol-(GPI)-anchored-protein-precursor [endoplasmic reticulum]

2351. HMR_9732
   glycophosphatidylinositol-(GPI)-anchored-protein-precursor [endoplasmic reticulum] -> glycophosphatidylinositol-(GPI)-anchored-protein-precursor [cytosol]

2352. HMR_4312
   D-glucitol [cytosol] -> D-glucitol [extracellular]
   Genes: ARCN1 or COPE or COPA or COPB1 or COPG2 or COPG1 or COPB2

2353. (reversible) (HMR_4312_REV)
   D-glucitol [extracellular] -> D-glucitol [cytosol]
   Genes: ARCN1 or COPE or COPA or COPB1 or COPG2 or COPG1 or COPB2

2354. HMR_0169
   hexanoyl-CoA [cytosol] -> hexanoyl-CoA [mitochondria]
   Genes: DBI

2355. (reversible) (HMR_0169_REV)
   hexanoyl-CoA [mitochondria] -> hexanoyl-CoA [cytosol]
   Genes: DBI

2356. HMR_0446
   glycerol [cytosol] -> glycerol [mitochondria]

2357. (reversible) (HMR_0446_REV)
   glycerol [mitochondria] -> glycerol [cytosol]

2358. HMR 0962 (HMR_0962)
   5(S)-HPETE [cytosol] -> 5(S)-HPETE [mitochondria]

2359. (reversible) (HMR_0962_REV)
   5(S)-HPETE [mitochondria] -> 5(S)-HPETE [cytosol]

2360. Transport of 5(S)-HPETE, Diffusion (5HPETtd), EC 3.1.1.4
   5(S)-HPETE [cytosol] -> 5(S)-HPETE [extracellular]

2361. Transport of 5(S)-HPETE, Diffusion (reversible) (5HPETtd_REV), EC 3.1.1.4
   5(S)-HPETE [extracellular] -> 5(S)-HPETE [cytosol]

2362. HMR_1187
   5-oxo-(6E)-12-epi-LTB4 [cytosol] -> 5-oxo-(6E)-12-epi-LTB4 [mitochondria]

2363. (reversible) (HMR_1187_REV)
   5-oxo-(6E)-12-epi-LTB4 [mitochondria] -> 5-oxo-(6E)-12-epi-LTB4 [cytosol]

2364. HMR_1188
   5-oxo-(6E)-12-epi-LTB4 [cytosol] -> 5-oxo-(6E)-12-epi-LTB4 [peroxisome]

2365. (reversible) (HMR_1188_REV)
   5-oxo-(6E)-12-epi-LTB4 [peroxisome] -> 5-oxo-(6E)-12-epi-LTB4 [cytosol]

2366. HMR 1243 (HMR_1243)
   20-COOH-10,11-dihydro-LTB4 [cytosol] -> 20-COOH-10,11-dihydro-LTB4 [mitochondria]

2367. (reversible) (HMR_1243_REV)
   20-COOH-10,11-dihydro-LTB4 [mitochondria] -> 20-COOH-10,11-dihydro-LTB4 [cytosol]

2368. HMR 1242 (HMR_1242)
   20-COOH-10,11-dihydro-LTB4 [cytosol] -> 20-COOH-10,11-dihydro-LTB4 [peroxisome]

2369. (reversible) (HMR_1242_REV)
   20-COOH-10,11-dihydro-LTB4 [peroxisome] -> 20-COOH-10,11-dihydro-LTB4 [cytosol]

2370. HMR_1925
   cholesterol-STAR [cytosol] -> cholesterol-STAR [mitochondria]

2371. (reversible) (HMR_1925_REV)
   cholesterol-STAR [mitochondria] -> cholesterol-STAR [cytosol]

2372. HMR_1936
   pregnenolone [cytosol] -> pregnenolone [mitochondria]

2373. (reversible) (HMR_1936_REV)
   pregnenolone [mitochondria] -> pregnenolone [cytosol]

2374. HMR_3762
   2-methyl-3-oxopropanoate [cytosol] -> 2-methyl-3-oxopropanoate [mitochondria]

2375. (reversible) (HMR_3762_REV)
   2-methyl-3-oxopropanoate [mitochondria] -> 2-methyl-3-oxopropanoate [cytosol]

2376. HMR_3818
   L-glutamate 5-semialdehyde [cytosol] -> L-glutamate 5-semialdehyde [mitochondria]

2377. (reversible) (HMR_3818_REV)
   L-glutamate 5-semialdehyde [mitochondria] -> L-glutamate 5-semialdehyde [cytosol]

2378. HMR 4266 (HMR_4266)
   nicotinamide D-ribonucleotide [cytosol] -> nicotinamide D-ribonucleotide [mitochondria]

2379. (reversible) (HMR_4266_REV)
   nicotinamide D-ribonucleotide [mitochondria] -> nicotinamide D-ribonucleotide [cytosol]

2380. HMR_8789
   nicotinamide D-ribonucleotide [cytosol] -> nicotinamide D-ribonucleotide [nucleus]

2381. (reversible) (HMR_8789_REV)
   nicotinamide D-ribonucleotide [nucleus] -> nicotinamide D-ribonucleotide [cytosol]

2382. HMR_4720
   pantetheine [cytosol] -> pantetheine [mitochondria]

2383. (reversible) (HMR_4720_REV)
   pantetheine [mitochondria] -> pantetheine [cytosol]

2384. HMR_4729
   N-pantothenoylcysteine [cytosol] -> N-pantothenoylcysteine [mitochondria]

2385. (reversible) (HMR_4729_REV)
   N-pantothenoylcysteine [mitochondria] -> N-pantothenoylcysteine [cytosol]

2386. HMR_4743
   5-aminolevulinate [cytosol] -> 5-aminolevulinate [mitochondria]

2387. (reversible) (HMR_4743_REV)
   5-aminolevulinate [mitochondria] -> 5-aminolevulinate [cytosol]

2388. HMR 4756 (HMR_4756)
   protoporphyrin [cytosol] -> protoporphyrin [mitochondria]
   Genes: ABCB6

2389. (reversible) (HMR_4756_REV)
   protoporphyrin [mitochondria] -> protoporphyrin [cytosol]
   Genes: ABCB6

2390. Transport by ABCg2 into Extracellular Space (PPP9ABCte), EC 3.6.3.44
   ATP [cytosol] + H2O [cytosol] + protoporphyrin [cytosol] -> ADP [cytosol] + H+ [cytosol] + Pi [cytosol] + protoporphyrin [extracellular]
   Genes: ABCG2

2391. HMR_5046
   cholesterol [lysosome] -> cholesterol [mitochondria]
   Genes: STARD3

2392. (reversible) (HMR_5046_REV)
   cholesterol [mitochondria] -> cholesterol [lysosome]
   Genes: STARD3

2393. (reversible) (HMR_1917_REV)
   cholesterol [lysosome] -> cholesterol [cytosol]
   Genes: HDLBP or NPC1

2394. HMR_1917
   cholesterol [cytosol] -> cholesterol [lysosome]
   Genes: HDLBP or NPC1

2395. HMR 1916 (HMR_1916)
   cholesterol [cytosol] -> cholesterol [Golgi apparatus]
   Genes: HDLBP or NPC1

2396. HMR_8661
   ATP [cytosol] + cholesterol [Golgi apparatus] + H2O [cytosol] -> ADP [cytosol] + cholesterol [cytosol] + Pi [cytosol]
   Genes: ABCA1

2397. Cholesterol Efflux (ATP Depedent) (CHSTEROLt)
   ATP [cytosol] + cholesterol [cytosol] + H2O [cytosol] -> ADP [cytosol] + cholesterol [extracellular] + H+ [cytosol] + Pi [cytosol]
   Genes: ABCA1

2398. Cholesterol Efflux (ATP Depedent), Golgi Apparatus (CHSTEROLtg), EC 2.8.2.2
   ATP [cytosol] + cholesterol [Golgi apparatus] + H2O [cytosol] -> ADP [cytosol] + cholesterol [cytosol] + H+ [cytosol] + Pi [cytosol]
   Genes: ABCA1

2399. (reversible) (HMR_1916_REV)
   cholesterol [Golgi apparatus] -> cholesterol [cytosol]
   Genes: HDLBP or NPC1

2400. HMR_5227
   apocytochrome-C [cytosol] -> apocytochrome-C [mitochondria]

2401. (reversible) (HMR_5227_REV)
   apocytochrome-C [mitochondria] -> apocytochrome-C [cytosol]

2402. HMR_5228
   apocytochrome-C [cytosol] -> apocytochrome-C [lysosome]

2403. HMR_5348
   2-oxobutyrate [cytosol] + H+ [cytosol] -> 2-oxobutyrate [mitochondria] + H+ [mitochondria]
   Genes: SLC16A6 or SLC16A7 or SLC16A3 or SLC16A1 or SLC16A5

2404. HMR_5349
   2-oxobutyrate [mitochondria] + H+ [inner mitochondria] -> 2-oxobutyrate [cytosol] + H+ [mitochondria]
   Genes: SLC16A6 or SLC16A7 or SLC16A3 or SLC16A1 or SLC16A5

2405. Transport by Monocarboxylate Transporter-2 into Extracellular Space (reversible) (2OBUTt_REV)
   2-oxobutyrate [cytosol] + H+ [cytosol] -> H+ [extracellular] + 2-oxobutyrate [extracellular]
   Genes: SLC16A7

2406. Transport by Monocarboxylate Transporter-2 into Extracellular Space (2OBUTt)
   H+ [extracellular] + 2-oxobutyrate [extracellular] -> 2-oxobutyrate [cytosol] + H+ [cytosol]
   Genes: SLC16A7

2407. HMR_6332
   ATP [mitochondria] + dADP [cytosol] -> ATP [cytosol] + dADP [mitochondria]
   Genes: SLC25A19

2408. HMR_7804
   dADP [mitochondria] + dCDP [cytosol] -> dADP [cytosol] + dCDP [mitochondria]
   Genes: SLC25A19

2409. HMR_6335
   ADP [mitochondria] + dADP [cytosol] -> ADP [cytosol] + dADP [mitochondria]
   Genes: SLC25A19

2410. HMR_7806
   dADP [mitochondria] + dGDP [cytosol] -> dADP [cytosol] + dGDP [mitochondria]
   Genes: SLC25A19

2411. HMR_7812
   dADP [cytosol] + dUDP [mitochondria] -> dADP [mitochondria] + dUDP [cytosol]
   Genes: SLC25A19

2412. HMR_7831
   dADP [mitochondria] + dUTP [cytosol] -> dADP [cytosol] + dUTP [mitochondria]
   Genes: SLC25A19

2413. HMR_7820
   dADP [cytosol] + dTDP [mitochondria] -> dADP [mitochondria] + dTDP [cytosol]
   Genes: SLC25A19

2414. HMR_7838
   dADP [mitochondria] + dTTP [cytosol] -> dADP [cytosol] + dTTP [mitochondria]
   Genes: SLC25A19

2415. (reversible) (HMR_7804_REV)
   dADP [cytosol] + dCDP [mitochondria] -> dADP [mitochondria] + dCDP [cytosol]
   Genes: SLC25A19

2416. HMR_7844
   dADP [mitochondria] + dCTP [cytosol] -> dADP [cytosol] + dCTP [mitochondria]
   Genes: SLC25A19

2417. (reversible) (HMR_7806_REV)
   dADP [cytosol] + dGDP [mitochondria] -> dADP [mitochondria] + dGDP [cytosol]
   Genes: SLC25A19

2418. HMR_7847
   dADP [mitochondria] + dGTP [cytosol] -> dADP [cytosol] + dGTP [mitochondria]
   Genes: SLC25A19

2419. HMR_7854
   dADP [mitochondria] + dATP [cytosol] -> dADP [cytosol] + dATP [mitochondria]
   Genes: SLC25A19

2420. (reversible) (HMR_7812_REV)
   dADP [mitochondria] + dUDP [cytosol] -> dADP [cytosol] + dUDP [mitochondria]
   Genes: SLC25A19

2421. HMR_7808
   dTDP [cytosol] + dUDP [mitochondria] -> dTDP [mitochondria] + dUDP [cytosol]
   Genes: SLC25A19

2422. HMR_7818
   dGDP [cytosol] + dTDP [mitochondria] -> dGDP [mitochondria] + dTDP [cytosol]
   Genes: SLC25A19

2423. HMR_7829
   dGDP [mitochondria] + dUTP [cytosol] -> dGDP [cytosol] + dUTP [mitochondria]
   Genes: SLC25A19

2424. HMR_6333
   ATP [mitochondria] + dGDP [cytosol] -> ATP [cytosol] + dGDP [mitochondria]
   Genes: SLC25A19

2425. HMR_7837
   dGDP [mitochondria] + dTTP [cytosol] -> dGDP [cytosol] + dTTP [mitochondria]
   Genes: SLC25A19

2426. HMR_6336
   ADP [mitochondria] + dGDP [cytosol] -> ADP [cytosol] + dGDP [mitochondria]
   Genes: SLC25A19

2427. HMR_7843
   dCTP [cytosol] + dGDP [mitochondria] -> dCTP [mitochondria] + dGDP [cytosol]
   Genes: SLC25A19

2428. HMR_7810
   dGDP [cytosol] + dUDP [mitochondria] -> dGDP [mitochondria] + dUDP [cytosol]
   Genes: SLC25A19

2429. HMR_7851
   dGDP [mitochondria] + dGTP [cytosol] -> dGDP [cytosol] + dGTP [mitochondria]
   Genes: SLC25A19

2430. HMR_7824
   dCDP [mitochondria] + dGDP [cytosol] -> dCDP [cytosol] + dGDP [mitochondria]
   Genes: SLC25A19

2431. HMR_7814
   dCDP [cytosol] + dUDP [mitochondria] -> dCDP [mitochondria] + dUDP [cytosol]
   Genes: SLC25A19

2432. HMR_7830
   dATP [cytosol] + dCDP [mitochondria] -> dATP [mitochondria] + dCDP [cytosol]
   Genes: SLC25A19

2433. HMR_7822
   dCDP [cytosol] + dTDP [mitochondria] -> dCDP [mitochondria] + dTDP [cytosol]
   Genes: SLC25A19

2434. HMR_7832
   dCDP [mitochondria] + dUTP [cytosol] -> dCDP [cytosol] + dUTP [mitochondria]
   Genes: SLC25A19

2435. HMR_7825
   ADP [mitochondria] + dCDP [cytosol] -> ADP [cytosol] + dCDP [mitochondria]
   Genes: SLC25A19

2436. HMR_7840
   dCDP [mitochondria] + dTTP [cytosol] -> dCDP [cytosol] + dTTP [mitochondria]
   Genes: SLC25A19

2437. HMR_7826
   ATP [mitochondria] + dCDP [cytosol] -> ATP [cytosol] + dCDP [mitochondria]
   Genes: SLC25A19

2438. HMR_7841
   dCDP [mitochondria] + dCTP [cytosol] -> dCDP [cytosol] + dCTP [mitochondria]
   Genes: SLC25A19

2439. (reversible) (HMR_7824_REV)
   dCDP [cytosol] + dGDP [mitochondria] -> dCDP [mitochondria] + dGDP [cytosol]
   Genes: SLC25A19

2440. HMR_7852
   dCDP [mitochondria] + dGTP [cytosol] -> dCDP [cytosol] + dGTP [mitochondria]
   Genes: SLC25A19

2441. (reversible) (HMR_7814_REV)
   dCDP [mitochondria] + dUDP [cytosol] -> dCDP [cytosol] + dUDP [mitochondria]
   Genes: SLC25A19

2442. HMR_7828
   dUDP [mitochondria] + dUTP [cytosol] -> dUDP [cytosol] + dUTP [mitochondria]
   Genes: SLC25A19

2443. HMR_6334
   ATP [mitochondria] + dUDP [cytosol] -> ATP [cytosol] + dUDP [mitochondria]
   Genes: SLC25A19

2444. HMR_7835
   dTTP [cytosol] + dUDP [mitochondria] -> dTTP [mitochondria] + dUDP [cytosol]
   Genes: SLC25A19

2445. HMR_6337
   ADP [mitochondria] + dUDP [cytosol] -> ADP [cytosol] + dUDP [mitochondria]
   Genes: SLC25A19

2446. HMR_7839
   dATP [cytosol] + dUDP [mitochondria] -> dATP [mitochondria] + dUDP [cytosol]
   Genes: SLC25A19

2447. (reversible) (HMR_7808_REV)
   dTDP [mitochondria] + dUDP [cytosol] -> dTDP [cytosol] + dUDP [mitochondria]
   Genes: SLC25A19

2448. HMR_7815
   ATP [mitochondria] + dTDP [cytosol] -> ATP [cytosol] + dTDP [mitochondria]
   Genes: SLC25A19

2449. HMR_7827
   dTDP [mitochondria] + dUTP [cytosol] -> dTDP [cytosol] + dUTP [mitochondria]
   Genes: SLC25A19

2450. HMR_7816
   ADP [mitochondria] + dTDP [cytosol] -> ADP [cytosol] + dTDP [mitochondria]
   Genes: SLC25A19

2451. HMR_7836
   dTDP [mitochondria] + dTTP [cytosol] -> dTDP [cytosol] + dTTP [mitochondria]
   Genes: SLC25A19

2452. (reversible) (HMR_7818_REV)
   dGDP [mitochondria] + dTDP [cytosol] -> dGDP [cytosol] + dTDP [mitochondria]
   Genes: SLC25A19

2453. HMR_7848
   dATP [cytosol] + dTDP [mitochondria] -> dATP [mitochondria] + dTDP [cytosol]
   Genes: SLC25A19

2454. (reversible) (HMR_7820_REV)
   dADP [mitochondria] + dTDP [cytosol] -> dADP [cytosol] + dTDP [mitochondria]
   Genes: SLC25A19

2455. HMR_7850
   dGTP [cytosol] + dTDP [mitochondria] -> dGTP [mitochondria] + dTDP [cytosol]
   Genes: SLC25A19

2456. (reversible) (HMR_7822_REV)
   dCDP [mitochondria] + dTDP [cytosol] -> dCDP [cytosol] + dTDP [mitochondria]
   Genes: SLC25A19

2457. HMR_7842
   dCTP [cytosol] + dUDP [mitochondria] -> dCTP [mitochondria] + dUDP [cytosol]
   Genes: SLC25A19

2458. (reversible) (HMR_7810_REV)
   dGDP [mitochondria] + dUDP [cytosol] -> dGDP [cytosol] + dUDP [mitochondria]
   Genes: SLC25A19

2459. HMR_7849
   dGTP [cytosol] + dUDP [mitochondria] -> dGTP [mitochondria] + dUDP [cytosol]
   Genes: SLC25A19

2460. HMR_7853
   dATP [cytosol] + dGDP [mitochondria] -> dATP [mitochondria] + dGDP [cytosol]
   Genes: SLC25A19

2461. HMR_6438
   3-carboxy-alpha-chromanol [cytosol] -> 3-carboxy-alpha-chromanol [mitochondria]

2462. (reversible) (HMR_6438_REV)
   3-carboxy-alpha-chromanol [mitochondria] -> 3-carboxy-alpha-chromanol [cytosol]

2463. HMR_6902
   all-trans-decaprenyl-diphosphate [cytosol] -> all-trans-decaprenyl-diphosphate [mitochondria]

2464. (reversible) (HMR_6902_REV)
   all-trans-decaprenyl-diphosphate [mitochondria] -> all-trans-decaprenyl-diphosphate [cytosol]

2465. HMR_8009
   calcidiol [cytosol] -> calcidiol [mitochondria]

2466. (reversible) (HMR_8009_REV)
   calcidiol [mitochondria] -> calcidiol [cytosol]

2467. HMR_8356
   acetaldehyde [cytosol] -> acetaldehyde [mitochondria]

2468. (reversible) (HMR_8356_REV)
   acetaldehyde [mitochondria] -> acetaldehyde [cytosol]

2469. HMR 8505 (HMR_8505)
   lactaldehyde [cytosol] -> lactaldehyde [mitochondria]

2470. (reversible) (HMR_8505_REV)
   lactaldehyde [mitochondria] -> lactaldehyde [cytosol]

2471. HMR 8510 (HMR_8510)
   (R)-S-lactoylglutathione [cytosol] -> (R)-S-lactoylglutathione [mitochondria]

2472. (reversible) (HMR_8510_REV)
   (R)-S-lactoylglutathione [mitochondria] -> (R)-S-lactoylglutathione [cytosol]

2473. HMR_8562
   indole-3-acetaldehyde [cytosol] -> indole-3-acetaldehyde [mitochondria]

2474. (reversible) (HMR_8562_REV)
   indole-3-acetaldehyde [mitochondria] -> indole-3-acetaldehyde [cytosol]

2475. HMR 8776 (HMR_8776)
   hydroxypyruvate [cytosol] -> hydroxypyruvate [mitochondria]

2476. (reversible) (HMR_8776_REV)
   hydroxypyruvate [mitochondria] -> hydroxypyruvate [cytosol]

2477. HMR_8785
   imidazole-4-acetaldehyde [cytosol] -> imidazole-4-acetaldehyde [mitochondria]

2478. (reversible) (HMR_8785_REV)
   imidazole-4-acetaldehyde [mitochondria] -> imidazole-4-acetaldehyde [cytosol]

2479. HMR 1104 (HMR_1104)
   leukotriene B4 [cytosol] -> leukotriene B4 [peroxisome]

2480. (reversible) (HMR_1104_REV)
   leukotriene B4 [peroxisome] -> leukotriene B4 [cytosol]

2481. HMR_8915
   leukotriene B4 [cytosol] -> leukotriene B4 [endoplasmic reticulum]

2482. (reversible) (HMR_8915_REV)
   leukotriene B4 [endoplasmic reticulum] -> leukotriene B4 [cytosol]

2483. HMR_1443
   (R)-mevalonate [cytosol] -> (R)-mevalonate [peroxisome]
   Genes: SLC16A1

2484. (reversible) (HMR_1443_REV)
   (R)-mevalonate [peroxisome] -> (R)-mevalonate [cytosol]
   Genes: SLC16A1

2485. Transport of (R)-Mevalonate (MEV_Rt)
   (R)-mevalonate [cytosol] -> (R)-mevalonate [extracellular]

2486. Transport of (R)-Mevalonate (reversible) (MEV_Rt_REV)
   (R)-mevalonate [extracellular] -> (R)-mevalonate [cytosol]

2487. HMR_2407
   (6Z,9Z,12Z,15Z,18Z)-tetracosapentaenoyl-CoA [cytosol] -> (6Z,9Z,12Z,15Z,18Z)-tetracosapentaenoyl-CoA [peroxisome]
   Genes: ABCD1

2488. (reversible) (HMR_2407_REV)
   (6Z,9Z,12Z,15Z,18Z)-tetracosapentaenoyl-CoA [peroxisome] -> (6Z,9Z,12Z,15Z,18Z)-tetracosapentaenoyl-CoA [cytosol]
   Genes: ABCD1

2489. HMR_2509
   (6Z,9Z,12Z,15Z,18Z,21Z)-tetracosahexaenoyl-CoA [cytosol] -> (6Z,9Z,12Z,15Z,18Z,21Z)-tetracosahexaenoyl-CoA [peroxisome]
   Genes: ABCD1

2490. (reversible) (HMR_2509_REV)
   (6Z,9Z,12Z,15Z,18Z,21Z)-tetracosahexaenoyl-CoA [peroxisome] -> (6Z,9Z,12Z,15Z,18Z,21Z)-tetracosahexaenoyl-CoA [cytosol]
   Genes: ABCD1

2491. HMR 3018 (HMR_3018)
   tricosanoyl-CoA [cytosol] -> tricosanoyl-CoA [peroxisome]
   Genes: ABCD1

2492. (reversible) (HMR_3018_REV)
   tricosanoyl-CoA [peroxisome] -> tricosanoyl-CoA [cytosol]
   Genes: ABCD1

2493. HMR 3021 (HMR_3021)
   12,15,18,21-tetracosatetraenoyl-CoA [cytosol] -> 12,15,18,21-tetracosatetraenoyl-CoA [peroxisome]
   Genes: ABCD1

2494. (reversible) (HMR_3021_REV)
   12,15,18,21-tetracosatetraenoyl-CoA [peroxisome] -> 12,15,18,21-tetracosatetraenoyl-CoA [cytosol]
   Genes: ABCD1

2495. HMR_3022
   hexacosanoyl-CoA [cytosol] -> hexacosanoyl-CoA [peroxisome]
   Genes: ABCD1

2496. (reversible) (HMR_3022_REV)
   hexacosanoyl-CoA [peroxisome] -> hexacosanoyl-CoA [cytosol]
   Genes: ABCD1

2497. HMR_3024
   (9Z,12Z,15Z,18Z,21Z)-tetracosapentaenoyl-CoA [cytosol] -> (9Z,12Z,15Z,18Z,21Z)-tetracosapentaenoyl-CoA [peroxisome]
   Genes: ABCD1

2498. (reversible) (HMR_3024_REV)
   (9Z,12Z,15Z,18Z,21Z)-tetracosapentaenoyl-CoA [peroxisome] -> (9Z,12Z,15Z,18Z,21Z)-tetracosapentaenoyl-CoA [cytosol]
   Genes: ABCD1

2499. HMR_3025
   (9Z,12Z,15Z,18Z)-tetracosatetraenoyl-CoA [cytosol] -> (9Z,12Z,15Z,18Z)-tetracosatetraenoyl-CoA [peroxisome]
   Genes: ABCD1

2500. (reversible) (HMR_3025_REV)
   (9Z,12Z,15Z,18Z)-tetracosatetraenoyl-CoA [peroxisome] -> (9Z,12Z,15Z,18Z)-tetracosatetraenoyl-CoA [cytosol]
   Genes: ABCD1

2501. HMR_4393
   DHAP [cytosol] -> DHAP [peroxisome]

2502. (reversible) (HMR_4393_REV)
   DHAP [peroxisome] -> DHAP [cytosol]

2503. HMR_6928
   spermine [cytosol] -> spermine [peroxisome]

2504. (reversible) (HMR_6928_REV)
   spermine [peroxisome] -> spermine [cytosol]

2505. HMR_7590
   acylglycerone-phosphate [cytosol] -> acylglycerone-phosphate [peroxisome]

2506. (reversible) (HMR_7590_REV)
   acylglycerone-phosphate [peroxisome] -> acylglycerone-phosphate [cytosol]

2507. HMR_7596
   alkyl-glycerone-3-phosphate [cytosol] -> alkyl-glycerone-3-phosphate [peroxisome]

2508. (reversible) (HMR_7596_REV)
   alkyl-glycerone-3-phosphate [peroxisome] -> alkyl-glycerone-3-phosphate [cytosol]

2509. HMR_4274
   deamido-NAD [cytosol] -> deamido-NAD [nucleus]

2510. (reversible) (HMR_4274_REV)
   deamido-NAD [nucleus] -> deamido-NAD [cytosol]

2511. HMR_4535
   CMP-N-acetylneuraminate [cytosol] -> CMP-N-acetylneuraminate [nucleus]
   Genes: SLC35A1

2512. (reversible) (HMR_4535_REV)
   CMP-N-acetylneuraminate [nucleus] -> CMP-N-acetylneuraminate [cytosol]
   Genes: SLC35A1

2513. HMR_7693
   CMP [Golgi apparatus] + CMP-N-acetylneuraminate [cytosol] -> CMP [cytosol] + CMP-N-acetylneuraminate [Golgi apparatus]
   Genes: SLC35A1

2514. (reversible) (HMR_7693_REV)
   CMP [cytosol] + CMP-N-acetylneuraminate [Golgi apparatus] -> CMP [Golgi apparatus] + CMP-N-acetylneuraminate [cytosol]
   Genes: SLC35A1

2515. HMR 6617 (HMR_6617)
   thioredoxin [cytosol] -> thioredoxin [nucleus]

2516. (reversible) (HMR_6617_REV)
   thioredoxin [nucleus] -> thioredoxin [cytosol]

2517. HMR_7653
   5-pp-inspP5 [cytosol] -> 5-pp-inspP5 [nucleus]

2518. (reversible) (HMR_7653_REV)
   5-pp-inspP5 [nucleus] -> 5-pp-inspP5 [cytosol]

2519. HMR_7664
   biocytin [cytosol] -> biocytin [nucleus]

2520. (reversible) (HMR_7664_REV)
   biocytin [nucleus] -> biocytin [cytosol]

2521. HMR_8024
   L-lysine [cytosol] -> L-lysine [nucleus]

2522. (reversible) (HMR_8024_REV)
   L-lysine [nucleus] -> L-lysine [cytosol]

2523. HMR_8082
   cGMP [cytosol] -> cGMP [nucleus]

2524. (reversible) (HMR_8082_REV)
   cGMP [nucleus] -> cGMP [cytosol]

2525. HMR 8084 (HMR_8084)
   cGMP [cytosol] -> cGMP [Golgi apparatus]

2526. (reversible) (HMR_8084_REV)
   cGMP [Golgi apparatus] -> cGMP [cytosol]

2527. CGMP Transport (ATP-Dependent) (CGMPt)
   ATP [cytosol] + cGMP [cytosol] + H2O [cytosol] -> ADP [cytosol] + cGMP [extracellular] + H+ [cytosol] + Pi [cytosol]
   Genes: ABCC5 or ABCC4

2528. HMR_8639
   DNA [cytosol] -> DNA [nucleus]

2529. (reversible) (HMR_8639_REV)
   DNA [nucleus] -> DNA [cytosol]

2530. HMR_8828
   PI pool [cytosol] -> PI pool [nucleus]

2531. (reversible) (HMR_8828_REV)
   PI pool [nucleus] -> PI pool [cytosol]

2532. HMR_8840
   1D-myo-inositol-1,3,4,6-tetrakisphosphate [cytosol] -> 1D-myo-inositol-1,3,4,6-tetrakisphosphate [nucleus]

2533. (reversible) (HMR_8840_REV)
   1D-myo-inositol-1,3,4,6-tetrakisphosphate [nucleus] -> 1D-myo-inositol-1,3,4,6-tetrakisphosphate [cytosol]

2534. HMR_8844
   1D-myo-inositol-bisdiphosphate-tetrakisphosphate [cytosol] -> 1D-myo-inositol-bisdiphosphate-tetrakisphosphate [nucleus]

2535. (reversible) (HMR_8844_REV)
   1D-myo-inositol-bisdiphosphate-tetrakisphosphate [nucleus] -> 1D-myo-inositol-bisdiphosphate-tetrakisphosphate [cytosol]

2536. HMR_8638
   se-adenosylselenomethionine [cytosol] -> se-adenosylselenomethionine [nucleus]

2537. (reversible) (HMR_8638_REV)
   se-adenosylselenomethionine [nucleus] -> se-adenosylselenomethionine [cytosol]

2538. HMR_0802
   globotriaosylceramide [cytosol] -> globotriaosylceramide [lysosome]

2539. (reversible) (HMR_0802_REV)
   globotriaosylceramide [lysosome] -> globotriaosylceramide [cytosol]

2540. HMR 0831 (HMR_0831)
   GM1 [cytosol] -> GM1 [lysosome]

2541. (reversible) (HMR_0831_REV)
   GM1 [lysosome] -> GM1 [cytosol]

2542. HMR_0929
   PAPS [cytosol] -> PAPS [lysosome]

2543. (reversible) (HMR_0929_REV)
   PAPS [lysosome] -> PAPS [cytosol]

2544. HMR_7740
   PAPS [cytosol] -> PAPS [Golgi apparatus]
   Genes: SLC35B2

2545. (reversible) (HMR_7740_REV)
   PAPS [Golgi apparatus] -> PAPS [cytosol]
   Genes: SLC35B2

2546. HMR_7196
   H+ [cytosol] + N-acetylneuraminate [cytosol] -> H+ [lysosome] + N-acetylneuraminate [lysosome]
   Genes: SLC17A5

2547. (reversible) (HMR_7196_REV)
   H+ [lysosome] + N-acetylneuraminate [lysosome] -> H+ [cytosol] + N-acetylneuraminate [cytosol]
   Genes: SLC17A5

2548. HMR_7570
   hyaluronate [extracellular] -> hyaluronate [lysosome]

2549. HMR 7715 (HMR_7715)
   UMP [cytosol] -> UMP [lysosome]

2550. (reversible) (HMR_7715_REV)
   UMP [lysosome] -> UMP [cytosol]

2551. (reversible) (HMR_0918_REV)
   UDP-galactose [Golgi apparatus] + UMP [cytosol] -> UDP-galactose [cytosol] + UMP [Golgi apparatus]
   Genes: SLC35A3 or SLC35D2 or SLC35B4 or SLC35D2-HSD17B3

2552. HMR_0918
   UDP-galactose [cytosol] + UMP [Golgi apparatus] -> UDP-galactose [Golgi apparatus] + UMP [cytosol]
   Genes: SLC35A3 or SLC35D2 or SLC35B4 or SLC35D2-HSD17B3

2553. (reversible) (HMR_4125_REV)
   UDP-xylose [Golgi apparatus] + UMP [cytosol] -> UDP-xylose [cytosol] + UMP [Golgi apparatus]
   Genes: SLC35B4

2554. HMR_4125
   UDP-xylose [cytosol] + UMP [Golgi apparatus] -> UDP-xylose [Golgi apparatus] + UMP [cytosol]
   Genes: SLC35B4

2555. (reversible) (HMR_7204_REV)
   UDP-glucuronate [Golgi apparatus] + UMP [cytosol] -> UDP-glucuronate [cytosol] + UMP [Golgi apparatus]

2556. HMR_7204
   UDP-glucuronate [cytosol] + UMP [Golgi apparatus] -> UDP-glucuronate [Golgi apparatus] + UMP [cytosol]

2557. (reversible) (HMR_7433_REV)
   UDP-N-acetyl-D-galactosamine [Golgi apparatus] + UMP [cytosol] -> UDP-N-acetyl-D-galactosamine [cytosol] + UMP [Golgi apparatus]
   Genes: SLC35A2

2558. HMR_7433
   UDP-N-acetyl-D-galactosamine [cytosol] + UMP [Golgi apparatus] -> UDP-N-acetyl-D-galactosamine [Golgi apparatus] + UMP [cytosol]
   Genes: SLC35A2

2559. (reversible) (HMR_7434_REV)
   UDP-N-acetylglucosamine [Golgi apparatus] + UMP [cytosol] -> UDP-N-acetylglucosamine [cytosol] + UMP [Golgi apparatus]
   Genes: SLC35D2 or SLC35D2-HSD17B3

2560. HMR_7434
   UDP-N-acetylglucosamine [cytosol] + UMP [Golgi apparatus] -> UDP-N-acetylglucosamine [Golgi apparatus] + UMP [cytosol]
   Genes: SLC35D2 or SLC35D2-HSD17B3

2561. (reversible) (HMR_4880_REV)
   UDP-glucuronate [endoplasmic reticulum] + UMP [cytosol] -> UDP-glucuronate [cytosol] + UMP [endoplasmic reticulum]
   Genes: SLC35D1

2562. HMR_4880
   UDP-glucuronate [cytosol] + UMP [endoplasmic reticulum] -> UDP-glucuronate [endoplasmic reticulum] + UMP [cytosol]
   Genes: SLC35D1

2563. (No1) (HMR_7568No1)
   UDP-glucuronate [cytosol] + UDP-N-acetylglucosamine [cytosol] + 4027.52 prot_O00219 [extracellular] -> hyaluronan biosynthesis, precursor 1 [extracellular] + 2 UDP [cytosol]
   Genes: HAS3

2564. (No1) (HMR_7569No1)
   hyaluronan biosynthesis, precursor 1 [extracellular] + UDP-glucuronate [cytosol] + UDP-N-acetylglucosamine [cytosol] + 4027.52 prot_O00219 [extracellular] -> hyaluronate [extracellular] + 2 UDP [cytosol]
   Genes: HAS3

2565. HMR_4881
   UDP-N-acetylglucosamine [cytosol] + UMP [endoplasmic reticulum] -> UDP-N-acetylglucosamine [endoplasmic reticulum] + UMP [cytosol]
   Genes: SLC35D2 or SLC35D2-HSD17B3

2566. HMR 6385 (HMR_6385)
   UDP-galactose [cytosol] + UMP [endoplasmic reticulum] -> UDP-galactose [endoplasmic reticulum] + UMP [cytosol]
   Genes: SLC35A2

2567. HMR 7724 (HMR_7724)
   dTMP [cytosol] -> dTMP [lysosome]

2568. (reversible) (HMR_7724_REV)
   dTMP [lysosome] -> dTMP [cytosol]

2569. HMR 7727 (HMR_7727)
   GMP [cytosol] -> GMP [lysosome]

2570. (reversible) (HMR_7727_REV)
   GMP [lysosome] -> GMP [cytosol]

2571. (reversible) (HMR_7733_REV)
   GDP-L-fucose [Golgi apparatus] + GMP [cytosol] -> GDP-L-fucose [cytosol] + GMP [Golgi apparatus]
   Genes: SLC35C1

2572. HMR_7733
   GDP-L-fucose [cytosol] + GMP [Golgi apparatus] -> GDP-L-fucose [Golgi apparatus] + GMP [cytosol]
   Genes: SLC35C1

2573. HMR_8208
   sulfatide galactocerebroside [cytosol] -> sulfatide galactocerebroside [lysosome]

2574. (reversible) (HMR_8208_REV)
   sulfatide galactocerebroside [lysosome] -> sulfatide galactocerebroside [cytosol]

2575. HMR_8207
   sulfatide galactocerebroside [cytosol] -> sulfatide galactocerebroside [Golgi apparatus]

2576. (reversible) (HMR_8207_REV)
   sulfatide galactocerebroside [Golgi apparatus] -> sulfatide galactocerebroside [cytosol]

2577. HMR_8216
   digalactosylceramide [cytosol] -> digalactosylceramide [lysosome]

2578. (reversible) (HMR_8216_REV)
   digalactosylceramide [lysosome] -> digalactosylceramide [cytosol]

2579. HMR 8590 (HMR_8590)
   maltotriose [cytosol] -> maltotriose [lysosome]

2580. (reversible) (HMR_8590_REV)
   maltotriose [lysosome] -> maltotriose [cytosol]

2581. HMR_8887
   glucuronate [cytosol] + H+ [cytosol] -> glucuronate [lysosome] + H+ [lysosome]
   Genes: SLC17A5

2582. (reversible) (HMR_8887_REV)
   glucuronate [lysosome] + H+ [lysosome] -> glucuronate [cytosol] + H+ [cytosol]
   Genes: SLC17A5

2583. HMR_8908
   H+ [cytosol] + L-iduronic acid [cytosol] -> H+ [lysosome] + L-iduronic acid [lysosome]
   Genes: SLC17A5

2584. (reversible) (HMR_8908_REV)
   H+ [lysosome] + L-iduronic acid [lysosome] -> H+ [cytosol] + L-iduronic acid [cytosol]
   Genes: SLC17A5

2585. HMR 7198 (HMR_7198)
   L-serine [lysosome] -> L-serine [endoplasmic reticulum]

2586. (reversible) (HMR_7198_REV)
   L-serine [endoplasmic reticulum] -> L-serine [lysosome]

2587. (reversible) (HMR_7432_REV)
   L-serine [lysosome] -> L-serine [Golgi apparatus]

2588. HMR 7432 (HMR_7432)
   L-serine [Golgi apparatus] -> L-serine [lysosome]

2589. HMR_7284
   L-asparagine [lysosome] -> L-asparagine [endoplasmic reticulum]

2590. (reversible) (HMR_7284_REV)
   L-asparagine [endoplasmic reticulum] -> L-asparagine [lysosome]

2591. HMR_0731
   ceramide pool [cytosol] -> ceramide pool [Golgi apparatus]
   Genes: CERT1

2592. HMR 8086 (HMR_8086)
   cAMP [cytosol] -> cAMP [Golgi apparatus]

2593. (reversible) (HMR_8086_REV)
   cAMP [Golgi apparatus] -> cAMP [cytosol]

2594. CAMP Transport (ATP-Dependent) (CAMPt)
   ATP [cytosol] + cAMP [cytosol] + H2O [cytosol] -> ADP [cytosol] + cAMP [extracellular] + H+ [cytosol] + Pi [cytosol]
   Genes: ABCC5 or ABCC4

2595. HMR_8145
   LacCer pool [cytosol] -> LacCer pool [Golgi apparatus]

2596. (reversible) (HMR_8145_REV)
   LacCer pool [Golgi apparatus] -> LacCer pool [cytosol]

2597. HMR_8205
   D-galactosyl-N-acylsphingosine [cytosol] -> D-galactosyl-N-acylsphingosine [Golgi apparatus]

2598. (reversible) (HMR_8205_REV)
   D-galactosyl-N-acylsphingosine [Golgi apparatus] -> D-galactosyl-N-acylsphingosine [cytosol]

2599. HMR_4878
   UDP-glucose [cytosol] -> UDP-glucose [endoplasmic reticulum]

2600. (reversible) (HMR_4878_REV)
   UDP-glucose [endoplasmic reticulum] -> UDP-glucose [cytosol]

2601. HMR_6386
   glucose-6-phosphate [cytosol] + Pi [endoplasmic reticulum] -> glucose-6-phosphate [endoplasmic reticulum] + Pi [cytosol]
   Genes: SLC37A4